Phenylalanine, tyrosine and tryptophan biosynthesis in Lactiplantibacillus plantarum
Subsystem of Lactobacillus plantarum strain Nizo2264 (Tjmoutinho/Lactobacillus), a genome-scale metabolic model of Lactiplantibacillus plantarum. It holds 16 reactions and 15 genes.
The model file names no subsystems; reactions are grouped by the subsystem or pathway that their identifiers have in BiGG, VMH, KEGG or MetaCyc, so a group may be only a fragment of its pathway.

1. ATP:shikimate 3-phosphotransferase (rxn01739_c), EC 2.7.1.71
   ATP + Shikimate <-> ADP + H+ + 3-phosphoshikimate  (cytosol)
   Genes: 1590_._238_._peg_._266

2. Phosphoenolpyruvate:3-phosphoshikimate 5-O-(1-carboxyvinyl)-transferase (rxn02476_c), EC 2.5.1.19
   Phosphoenolpyruvate + 3-phosphoshikimate -> Phosphate + 5-O--1-Carboxyvinyl-3-phosphoshikimate  (cytosol)

3. 5-O-(1-Carboxyvinyl)-3-phosphoshikimate phosphate-lyase (chorismate-forming) (rxn01255_c), EC 4.2.3.5
   5-O--1-Carboxyvinyl-3-phosphoshikimate -> Phosphate + Chorismate  (cytosol)
   Genes: 1590_._238_._peg_._270

4. Chorismate pyruvate-lyase (amino-accepting) (rxn00727_c), EC 4.1.3.27
   L-Glutamine + Chorismate -> Pyruvate + L-Glutamate + H+ + Anthranilate  (cytosol)
   Genes: 1590_._238_._peg_._1059

5. N-(5-Phospho-D-ribosyl)anthranilate:pyrophosphate phosphoribosyl-transferase (rxn00791_c), EC 2.4.2.18
   Anthranilate + PRPP -> PPi + H+ + N-5-phosphoribosyl-anthranilate  (cytosol)
   Genes: 1590_._238_._peg_._1057

6. N-(5-Phospho-beta-D-ribosyl)anthranilate ketol-isomerase (rxn02508_c), EC 5.3.1.24
   N-5-phosphoribosyl-anthranilate <-> 1-(2-carboxyphenylamino)-1-deoxyribulose 5-phosphate  (cytosol)
   Genes: 1590_._238_._peg_._1055

7. 1-(2-Carboxyphenylamino)-1-deoxy-D-ribulose-5-phosphate carboxy-lyase(cyclizing) (rxn02507_c), EC 4.1.1.48
   H+ + 1-(2-carboxyphenylamino)-1-deoxyribulose 5-phosphate -> H2O + CO2 + Indoleglycerol phosphate  (cytosol)
   Genes: 1590_._238_._peg_._1056

8. (1S,2R)-1-C-(indol-3-yl)glycerol 3-phosphate D-glyceraldehyde-3-phosphate-lyase (rxn01682_c), EC 4.1.2.8, 4.2.1.20
   Indoleglycerol phosphate <-> Glyceraldehyde3-phosphate + indol  (cytosol)
   Genes: 1590_._238_._peg_._1053 and 1590_._238_._peg_._1054

9. L-serine hydro-lyase (adding indole; L-tryptophan-forming) (rxn00474_c), EC 4.2.1.122, 4.2.1.20
   L-Serine + indol -> H2O + L-Tryptophan  (cytosol)
   Genes: 1590_._238_._peg_._1053 and 1590_._238_._peg_._1054

10. chorismate pyruvate-lyase (amino-accepting; anthranilate-forming) (rxn00726_c), EC 4.1.3.27
   NH3 + Chorismate -> H2O + Pyruvate + H+ + Anthranilate  (cytosol)
   Genes: 1590_._238_._peg_._1059

11. Prephenate:NAD+ oxidoreductase(decarboxylating) (rxn01268_c), EC 1.3.1.12
   NAD + Prephenate -> NADH + CO2 + p-hydroxyphenylpyruvate  (cytosol)
   Genes: 1590_._238_._peg_._267

12. Prephenate:NADP+ oxidoreductase(decarboxylating) (rxn01269_c), EC 1.3.1.13
   NADP + Prephenate -> NADPH + CO2 + p-hydroxyphenylpyruvate  (cytosol)
   Genes: 1590_._238_._peg_._267

13. Shikimate:NADP+ 3-oxidoreductase (rxn01740_c), EC 1.1.1.25, 1.1.1.282
   NADP + Shikimate <-> NADPH + H+ + 3-Dehydroshikimate  (cytosol)
   Genes: 1590_._238_._peg_._1525 or 1590_._238_._peg_._1526 or 1590_._238_._peg_._1529

14. Phosphoenolpyruvate:D-erythrose-4-phosphate C-(1-carboxyvinyl)transferase (phosphate hydrolysing, 2-carboxy-2-oxoethyl-forming) (rxn01332_c), EC 2.5.1.54, 4.1.2.15
   H2O + Phosphoenolpyruvate + D-Erythrose4-phosphate -> Phosphate + DAHP  (cytosol)
   Genes: 1590_._238_._peg_._2328

15. 2-Dehydro-3-deoxy-D-arabino-heptonate 7-phosphate phosphate-lyase (cyclyzing) (rxn02212_c), EC 4.2.3.4
   DAHP -> Phosphate + 5-Dehydroquinate  (cytosol)
   Genes: 1590_._238_._peg_._2327

16. 3-Dehydroquinate hydro-lyase (rxn02213_c), EC 4.2.1.10
   5-Dehydroquinate -> H2O + 3-Dehydroshikimate  (cytosol)
   Genes: 1590_._238_._peg_._1530